glycerol-3-phosphate to fumarate electron transfer in an organism or community that the file does not name
Subsystem of GCA_000828055.2 (dienerlab/2026_strain_course), a genome-scale metabolic model of an organism or community that the file does not name. It holds 14 reactions and 9 genes.

1. glycerol-3-phosphate dehydrogenase (menaquinone 7), EC 1.1.5.3
   Glycerol-3-phosphate + Menaquinone 7 -> Glycerone-phosphate + mql7  (cytosol)
   Genes: CP010523_2_1461 and CP010523_2_1462 and CP010523_2_1463

2. sn-glycerol 3-phosphate:ubiquinone-8 oxidoreductase, EC 1.1.5.3
   Glycerol-3-phosphate + Ubiquinone-8 -> Glycerone-phosphate + Ubiquinol-8  (cytosol)
   Genes: CP010523_2_1461 and CP010523_2_1462 and CP010523_2_1463

3. glycerol-3-phosphate dehydrogenase (methylmenaquinone 7), EC 1.1.5.3
   Glycerol-3-phosphate + methylmenaquinone 7 -> Glycerone-phosphate + methymenaquinol 7  (cytosol)
   Genes: CP010523_2_1461 and CP010523_2_1462 and CP010523_2_1463

4. sn-glycerol 3-phosphate:ubiquinone oxidoreductase, EC 1.1.5.3
   Glycerol-3-phosphate + Q -> Glycerone-phosphate + QH2  (cytosol)
   Genes: CP010523_2_1461 and CP010523_2_1462 and CP010523_2_1463

5. sn-glycerol 3-phosphate:quinone oxidoreductase, EC 1.1.5.3
   Glycerol-3-phosphate + Chinone -> Glycerone-phosphate + Quinol  (cytosol)
   Genes: CP010523_2_1461 and CP010523_2_1462 and CP010523_2_1463

6. fumarate reductase, EC 1.3.5.1
   Fumarate + Menaquinol 8 -> Succinate + Menaquinone 8  (cytosol)
   Genes: (CP010523_2_1216 or CP010523_2_3639 or CP010523_2_4688 or CP010523_2_4689) and CP010523_2_4690 and CP010523_2_4691

7. fumarate reductase complex (i.e. FRD, involved in anaerobic respiration, repressed in aerobic respiration), EC 1.3.5.1
   Succinate + Ubiquinone-8 -> Fumarate + Ubiquinol-8  (cytosol)
   Genes: (CP010523_2_1216 or CP010523_2_3639 or CP010523_2_4688 or CP010523_2_4689) and CP010523_2_4690 and CP010523_2_4691

8. fumarate reductase, EC 1.3.5.1
   Fumarate + 2-Demethylmenaquinol 8 -> Succinate + 2-Demethylmenaquinone 8  (cytosol)
   Genes: (CP010523_2_1216 or CP010523_2_3639 or CP010523_2_4688 or CP010523_2_4689) and CP010523_2_4690 and CP010523_2_4691

9. Succinic dehydrogenase, EC 1.3.5.1
   Succinate + Ubiquinone-6 -> Fumarate + Ubiquinol-6  (cytosol)
   Genes: (CP010523_2_1216 or CP010523_2_3639 or CP010523_2_4688 or CP010523_2_4689) and CP010523_2_4690 and CP010523_2_4691

10. fumarate reductase, EC 1.3.5.1
   Fumarate + Menaquinol6 -> Succinate + Menaquinone6  (cytosol)
   Genes: (CP010523_2_1216 or CP010523_2_3639 or CP010523_2_4688 or CP010523_2_4689) and CP010523_2_4690 and CP010523_2_4691

11. succinate dehydrogenase (menaquinol 7:0 proton), EC 1.3.5.1
   Fumarate [cytosol] + mql7 [extracellular space] <-> Succinate [cytosol] + Menaquinone 7 [extracellular space]
   Genes: (CP010523_2_1216 or CP010523_2_3639 or CP010523_2_4688 or CP010523_2_4689) and CP010523_2_4690 and CP010523_2_4691

12. succinate dehydrogenase (methylmenaquinol 7: 0proton), EC 1.3.5.1
   Fumarate [cytosol] + methymenaquinol 7 [extracellular space] -> Succinate [cytosol] + methylmenaquinone 7 [extracellular space]
   Genes: (CP010523_2_1216 or CP010523_2_3639 or CP010523_2_4688 or CP010523_2_4689) and CP010523_2_4690 and CP010523_2_4691

13. anaerobic glycerol-3-phosphate dehydrogenase, EC 1.1.5.3
   Glycerol-3-phosphate + 2-Demethylmenaquinone 8 -> Glycerone-phosphate + 2-Demethylmenaquinol 8  (cytosol)
   Genes: CP010523_2_1461 and CP010523_2_1462 and CP010523_2_1463

14. glycerol-3-phosphate dehydrogenase (menaquinone-8), EC 1.1.5.3
   Glycerol-3-phosphate + Menaquinone 8 -> Glycerone-phosphate + Menaquinol 8  (cytosol)
   Genes: CP010523_2_1461 and CP010523_2_1462 and CP010523_2_1463